One subsystem of mbry_add_from_modelseed_3 (xinlia/BuildGEM), a genome-scale metabolic model of Methylocystis bryophila: 17 reactions.
The model file names no subsystems; reactions are grouped by the subsystem or pathway that their identifiers have in BiGG, VMH, KEGG or MetaCyc, so a group may be only a fragment of its pathway.

1. Oxalate:CoA ligase (AMP-forming), EC 6.2.1.8
   Oxalate + ATP + CoA -> Oxalyl-CoA + PPi + AMP + H+  (cytosol)

2. Oxalate carboxy-lyase, EC 4.1.1.2
   H+ + Oxalate -> Formate + CO2  (cytosol)

3. Formate:NAD+ oxidoreductase, EC 1.17.1.9, 1.2.1.2
   NAD + Formate <-> NADH + CO2  (cytosol)

4. (S)-Malate:CoA ligase (ADP-forming), EC 6.2.1.9
   ATP + CoA + L-Malate -> ADP + Phosphate + Malyl-CoA  (cytosol)

5. (3S)-3-carboxy-3-hydroxypropanoyl-CoA glyoxylate-lyase (acetyl-CoA-forming), EC 4.1.3.24
   Malyl-CoA <-> Acetyl-CoA + Glyoxalate  (cytosol)

6. Glycolate:NAD+ oxidoreductase, EC 1.1.1.26, 1.1.1.29, 1.1.99.14
   NAD + Glycolate <-> NADH + Glyoxalate + H+  (cytosol)

7. L-erythro-3-Methylmalyl-CoA glyoxylate-lyase (propanoyl-CoA-forming), EC 4.1.3.24
   Glyoxalate + Propionyl-CoA -> L-erythro-3-Methylmalyl-CoA  (cytosol)

8. rxn03440, EC 4.2.1.148
   L-erythro-3-Methylmalyl-CoA -> H2O + Mesaconyl-CoA  (cytosol)

9. 2-Phosphoglycolate phosphohydrolase, EC 3.1.3.18
   2-Phosphoglycolate + H2O -> Phosphate + Glycolate  (cytosol)

10. Glycolate:(acceptor) 2-oxidoreductase, EC 1.1.99.14
   Glycolate + A -> Glyoxalate + AH2  (cytosol)

11. (R)-3-Hydroxybutanoyl-CoA:NADP+ oxidoreductase, EC 1.1.1.36
   NADP + (R)-3-Hydroxybutanoyl-CoA -> NADPH + H+ + Acetoacetyl-CoA  (cytosol)

12. (3R)-3-Hydroxybutanoyl-CoA hydro-lyase, EC 4.2.1.55
   (R)-3-Hydroxybutanoyl-CoA -> H2O + Crotonyl-CoA  (cytosol)

13. ethylmalonyl-CoA:NADP+ oxidoreductase (decarboxylating), EC 1.3.1.85
   Ethylmalonyl-CoA + NADP -> NADPH + CO2 + Crotonyl-CoA  (cytosol)

14. glycine synthase, EC 1.4.4.2, 1.8.1.4, 2.1.2.10
   NAD + Glycine + Tetrahydrofolate -> NADH + CO2 + NH3 + 5-10-Methylenetetrahydrofolate  (cytosol)

15. (2S)-ethylmalonyl-CoA epimerase, EC 5.1.99.1
   Ethylmalonyl-CoA -> (2R)-ethylmalonyl-CoA  (cytosol)

16. (2R)-ethylmalonyl-CoA CoA-carbonylmutase, EC 5.4.99.63
   (2R)-ethylmalonyl-CoA -> (2S)-Methylsuccinyl-CoA  (cytosol)

17. methylsuccinyl-CoA:acceptor 2,3-oxidoreductase
   A + (2S)-Methylsuccinyl-CoA -> Mesaconyl-CoA + AH2  (cytosol)

Subsystem: Glyoxylate and dicarboxylate metabolism